dTDP-N-acetylthomosamine biosynthesis in Faecalibacterium taiwanense
Subsystem of faecalibacterium_taiwanense (brovolia/bacmodel), a genome-scale metabolic model of Faecalibacterium taiwanense. It holds 3 reactions and 3 genes.

1. dTTP:alpha-D-glucose-1-phosphate thymidylyltransferase, EC 2.7.7.24
   Glucose-1-phosphate + TTP <-> PPi + dTDPglucose  (cytosol)
   Genes: scaffold1_size448814_106
   KEGG R02328; MetaNetX MNXR99846

2. dTDPglucose 4,6-hydro-lyase, EC 4.2.1.46
   dTDPglucose -> H2O + dTDP-4-oxo-6-deoxy-D-glucose  (cytosol)
   Genes: scaffold1_size448814_108
   KEGG R06513; MetaNetX MNXR104761

3. dTDP-4-amino-4,6-dideoxy-D-glucose acetyltransferase, EC 4.6.1.12
   Acetyl-CoA + dTDP-4-amino-4,6-dideoxy-D-galactose -> H+ + CoA + dTDP-4-acetamido-4,6-dideoxy-D-galactose  (cytosol)
   Genes: scaffold2_size492260_260
   KEGG R10142; MetaNetX MNXR104757

Genes: scaffold1_size448814_106, scaffold1_size448814_108, scaffold2_size492260_260